EMBL GEMs Escherichia coli IAI39: Glycerolipid metabolism
Organism: Escherichia coli IAI39
3 reactions and 4 genes.
The model file names no subsystems; reactions are grouped by the subsystem or pathway that their identifiers have in BiGG, VMH, KEGG or MetaCyc, so a group may be only a fragment of its pathway.

1. Alcohol dehydrogenase  glycerol  NADP, EC 1.1.1.72
   D-Glyceraldehyde + H+ + NADPH → Glycerol + NADP+  (cytosol)
   Genes: YP_002407290.1

2. Dihydroxyacetone kinase, EC 2.7.1.29
   ATP + Dihydroxyacetone → ADP + Dihydroxyacetone phosphate + H+  (cytosol)
   Genes: YP_002410292.1

3. D-Glyceraldehyde dehydrogenase, EC 1.2.1.3
   D-Glyceraldehyde + H2O + NAD+ → (R)-Glycerate + 2 H+ + NADH  (cytosol)
   Genes: YP_002408727.1 or YP_002409986.1